A KEGG organism pathway
Organism: Christiangramia salexigens (Prokaryotes > Bacteria > Bacteroidota > Christiangramia)
Genes are placed on KEGG's reference pathway by orthology. The organism may not use every step.

## Reaction sequence 1
1. Pyruvate => (S)-2-Acetolactate. (S)-2-Acetolactate + CO2 <=> 2 Pyruvate (R00226, EC 2.2.1.6). Catalysed by acetolactate synthase I/II/III large subunit: LPB144_01715; acetolactate synthase I/III small subunit: LPB144_01720.
2. (S)-2-Acetolactate <=> 3-Hydroxy-3-methyl-2-oxobutanoic acid (R05071, EC 1.1.1.86). Catalysed by ketol-acid reductoisomerase: LPB144_01725.
3. 3-Hydroxy-3-methyl-2-oxobutanoic acid => (R)-2,3-Dihydroxy-3-methylbutanoate. (R)-2,3-Dihydroxy-3-methylbutanoate + NADP+ <=> 3-Hydroxy-3-methyl-2-oxobutanoic acid + NADPH + H+ (R04440, EC 1.1.1.86). Catalysed by ketol-acid reductoisomerase: LPB144_01725.
- Alternative to steps 2-3: (S)-2-Acetolactate => (R)-2,3-Dihydroxy-3-methylbutanoate. (R)-2,3-Dihydroxy-3-methylbutanoate + NADP+ <=> (S)-2-Acetolactate + NADPH + H+ (R04439, EC 1.1.1.86). Catalysed by ketol-acid reductoisomerase: LPB144_01725.
4. (R)-2,3-Dihydroxy-3-methylbutanoate => 3-Methyl-2-oxobutanoic acid. (R)-2,3-Dihydroxy-3-methylbutanoate <=> 3-Methyl-2-oxobutanoic acid + H2O (R04441, EC 4.2.1.9). Catalysed by dihydroxy-acid dehydratase: LPB144_01710.
5. 3-Methyl-2-oxobutanoic acid <=> L-Valine. L-Valine + 2-Oxoglutarate <=> 3-Methyl-2-oxobutanoic acid + L-Glutamate (R01214, EC 2.6.1.42). Catalysed by branched-chain amino acid aminotransferase: LPB144_04320, LPB144_06905.
6. New starting compound: 2-Oxobutanoate => (S)-2-Aceto-2-hydroxybutanoate. Pyruvate + 2-Oxobutanoate <=> (S)-2-Aceto-2-hydroxybutanoate + CO2 (R08648, EC 2.2.1.6). Catalysed by acetolactate synthase I/II/III large subunit: LPB144_01715; acetolactate synthase I/III small subunit: LPB144_01720.
7. (S)-2-Aceto-2-hydroxybutanoate <=> (R)-3-Hydroxy-3-methyl-2-oxopentanoate (R05069, EC 1.1.1.86). Catalysed by ketol-acid reductoisomerase: LPB144_01725.
8. (R)-3-Hydroxy-3-methyl-2-oxopentanoate => (R)-2,3-Dihydroxy-3-methylpentanoate. (R)-2,3-Dihydroxy-3-methylpentanoate + NADP+ <=> (R)-3-Hydroxy-3-methyl-2-oxopentanoate + NADPH + H+ (R05068, EC 1.1.1.86). Catalysed by ketol-acid reductoisomerase: LPB144_01725.
9. (R)-2,3-Dihydroxy-3-methylpentanoate => (S)-3-Methyl-2-oxopentanoic acid. (R)-2,3-Dihydroxy-3-methylpentanoate <=> (S)-3-Methyl-2-oxopentanoic acid + H2O (R05070, EC 4.2.1.9). Catalysed by dihydroxy-acid dehydratase: LPB144_01710.
10. (S)-3-Methyl-2-oxopentanoic acid <=> L-Isoleucine. L-Isoleucine + 2-Oxoglutarate <=> (S)-3-Methyl-2-oxopentanoic acid + L-Glutamate (R02199, EC 2.6.1.42). Catalysed by branched-chain amino acid aminotransferase: LPB144_04320, LPB144_06905.

## Reaction sequence 2
1. Oxaloacetate + Acetyl-CoA => Citrate. Citrate + CoA <=> Acetyl-CoA + H2O + Oxaloacetate (R00351, EC 2.3.3.1). Catalysed by citrate synthase: LPB144_12610.
2. Citrate => Isocitrate. Citrate <=> cis-Aconitate + H2O (R01325, EC 4.2.1.3). Catalysed by aconitate hydratase A / 2-methylisocitrate dehydratase: LPB144_00235. Then: Isocitrate <=> cis-Aconitate + H2O (R01900, EC 4.2.1.3). Catalysed by aconitate hydratase A / 2-methylisocitrate dehydratase: LPB144_00235. Alternatively: Citrate <=> Isocitrate (R01324, EC 4.2.1.3). Catalysed by aconitate hydratase A / 2-methylisocitrate dehydratase: LPB144_00235.
3. Isocitrate => 2-Oxoglutarate. Isocitrate + NADP+ <=> Oxalosuccinate + NADPH + H+ (R01899, EC 1.1.1.42). Catalysed by isocitrate dehydrogenase: LPB144_00420. Then: Oxalosuccinate <=> 2-Oxoglutarate + CO2 (R00268, EC 1.1.1.42). Catalysed by isocitrate dehydrogenase: LPB144_00420. Alternatively: Isocitrate + NADP+ <=> 2-Oxoglutarate + CO2 + NADPH + H+ (R00267, EC 1.1.1.42). Catalysed by isocitrate dehydrogenase: LPB144_00420.

## Reaction sequence 3
1. 3-Methyl-2-oxobutanoic acid + Acetyl-CoA => alpha-Isopropylmalate. alpha-Isopropylmalate + CoA <=> Acetyl-CoA + 3-Methyl-2-oxobutanoic acid + H2O (R01213, EC 2.3.3.13). Catalysed by 2-isopropylmalate synthase: LPB144_01795.
2. alpha-Isopropylmalate => (2R,3S)-3-Isopropylmalate. alpha-Isopropylmalate <=> 2-Isopropylmaleate + H2O (R03968, EC 4.2.1.33). Catalysed by 3-isopropylmalate/(R)-2-methylmalate dehydratase large subunit: LPB144_01790; 3-isopropylmalate/(R)-2-methylmalate dehydratase small subunit: LPB144_01785. Then: (2R,3S)-3-Isopropylmalate <=> 2-Isopropylmaleate + H2O (R04001, EC 4.2.1.33). Catalysed by 3-isopropylmalate/(R)-2-methylmalate dehydratase large subunit: LPB144_01790; 3-isopropylmalate/(R)-2-methylmalate dehydratase small subunit: LPB144_01785.
3. (2R,3S)-3-Isopropylmalate => 4-Methyl-2-oxopentanoate. (2R,3S)-3-Isopropylmalate + NAD+ <=> (2S)-2-Isopropyl-3-oxosuccinate + NADH + H+ (R04426, EC 1.1.1.85). Catalysed by 3-isopropylmalate dehydrogenase: LPB144_01780. Then: 4-Methyl-2-oxopentanoate + CO2 <=> (2S)-2-Isopropyl-3-oxosuccinate (R01652). Non-enzymatic.

## Reaction sequence 4 (genes listed for only part of it)
1. L-Glutamate => N-Acetyl-L-glutamate. Reaction R00259. No gene is listed for this step.
2. N-Acetyl-L-glutamate => N-Acetyl-L-glutamate 5-phosphate. ATP + N-Acetyl-L-glutamate <=> ADP + N-Acetyl-L-glutamate 5-phosphate (R02649, EC 2.7.2.8). Catalysed by acetylglutamate kinase: LPB144_01765.
3. N-Acetyl-L-glutamate 5-phosphate => N-Acetyl-L-glutamate 5-semialdehyde. N-Acetyl-L-glutamate 5-semialdehyde + Orthophosphate + NADP+ <=> N-Acetyl-L-glutamate 5-phosphate + NADPH + H+ (R03443, EC 1.2.1.38). Catalysed by N-acetyl-gamma-glutamyl-phosphate reductase: LPB144_01745.
4. N-Acetyl-L-glutamate 5-semialdehyde => N-Acetylornithine. N-Acetylornithine + 2-Oxoglutarate <=> N-Acetyl-L-glutamate 5-semialdehyde + L-Glutamate (R02283, EC 2.6.1.11). Catalysed by acetylornithine/N-succinyldiaminopimelate aminotransferase: LPB144_01050, LPB144_01755.
5. N-Acetylornithine => L-Ornithine. N-Acetylornithine + H2O <=> Acetate + L-Ornithine (R00669, EC 3.5.1.16). Catalysed by acetylornithine deacetylase: LPB144_01770.

## Reaction sequence 5 (genes listed for only part of it)
1. Pyruvate => (R)-2-Methylmalate. Reaction R07399. No gene is listed for this step.
2. (R)-2-Methylmalate => 2-Methylmaleate. (R)-2-Methylmalate <=> 2-Methylmaleate + H2O (R03896, EC 4.2.1.35). Catalysed by 3-isopropylmalate/(R)-2-methylmalate dehydratase large subunit: LPB144_01790; 3-isopropylmalate/(R)-2-methylmalate dehydratase small subunit: LPB144_01785.
3. 2-Methylmaleate => D-erythro-3-Methylmalate. 2-Methylmaleate + H2O <=> D-erythro-3-Methylmalate (R03898, EC 4.2.1.35). Catalysed by 3-isopropylmalate/(R)-2-methylmalate dehydratase large subunit: LPB144_01790; 3-isopropylmalate/(R)-2-methylmalate dehydratase small subunit: LPB144_01785.
4. D-erythro-3-Methylmalate => 2-Oxobutanoate. 2-Oxobutanoate + CO2 + NADH + H+ <=> D-erythro-3-Methylmalate + NAD+ (R00994, EC 1.1.1.85). Catalysed by 3-isopropylmalate dehydrogenase: LPB144_01780.

## Further reactions
- L-Aspartate => 4-Phospho-L-aspartate. ATP + L-Aspartate <=> ADP + 4-Phospho-L-aspartate (R00480, EC 2.7.2.4). Catalysed by aspartate kinase: LPB144_03805, LPB144_09495.
- 4-Phospho-L-aspartate => L-Aspartate 4-semialdehyde. L-Aspartate 4-semialdehyde + Orthophosphate + NADP+ <=> 4-Phospho-L-aspartate + NADPH + H+ (R02291, EC 1.2.1.11). Catalysed by aspartate-semialdehyde dehydrogenase: LPB144_10225.
- Links 2-Oxoglutarate + L-Phenylalanine and L-Glutamate + Phenylpyruvate. L-Phenylalanine + 2-Oxoglutarate <=> Phenylpyruvate + L-Glutamate (R00694, EC 2.6.1.1). Catalysed by aspartate aminotransferase: LPB144_07280, LPB144_13080.
- Links 2-Oxoglutarate + L-Tyrosine and L-Glutamate + 3-(4-Hydroxyphenyl)pyruvate. L-Tyrosine + 2-Oxoglutarate <=> 3-(4-Hydroxyphenyl)pyruvate + L-Glutamate (R00734, EC 2.6.1.1). Catalysed by aspartate aminotransferase: LPB144_07280, LPB144_13080.
- 2-Oxoglutarate => Succinyl-CoA. 2-Oxoglutarate + CoA + NAD+ <=> Succinyl-CoA + CO2 + NADH + H+ (R08549, EC 1.2.1.105). Catalysed by 2-oxoglutarate dehydrogenase E1 component: LPB144_11365; dihydrolipoyl dehydrogenase: LPB144_01505, LPB144_02715; 2-oxoglutarate dehydrogenase E2 component (dihydrolipoamide succinyltransferase): LPB144_05830, LPB144_11370.
- 2-Oxoadipate => Glutaryl-CoA. 2-Oxoadipate + CoA + NAD+ <=> Glutaryl-CoA + CO2 + NADH + H+ (R01933, EC 1.2.1.-). Catalysed by dihydrolipoyl dehydrogenase: LPB144_01505, LPB144_02715; 2-oxoglutarate dehydrogenase E2 component (dihydrolipoamide succinyltransferase): LPB144_05830, LPB144_11370.
- Pyruvate => Acetyl-CoA. Pyruvate + CoA + NAD+ <=> Acetyl-CoA + CO2 + NADH + H+ (R00209, EC 1.2.1.104). Catalysed by pyruvate dehydrogenase E1 component subunit alpha: LPB144_12205; pyruvate dehydrogenase E1 component subunit beta: LPB144_07740; dihydrolipoyl dehydrogenase: LPB144_01505, LPB144_02715; pyruvate dehydrogenase E2 component (dihydrolipoyllysine-residue acetyltransferase): LPB144_12210.
- 3-Methyl-2-oxobutanoic acid => 2-Methylpropanoyl-CoA. 3-Methyl-2-oxobutanoic acid + CoA + NAD+ <=> 2-Methylpropanoyl-CoA + CO2 + NADH + H+ (R01210, EC 1.2.1.25). Catalysed by dihydrolipoyl dehydrogenase: LPB144_01505, LPB144_02715; 2-oxoisovalerate dehydrogenase E1 component: LPB144_03590.
- 2-Oxobutanoate <=> (S)-2-Aminobutanoate. (S)-2-Aminobutanoate + 2-Oxoglutarate <=> 2-Oxobutanoate + L-Glutamate (R10991, EC 2.6.1.42). Catalysed by branched-chain amino acid aminotransferase: LPB144_04320, LPB144_06905.
- (S)-3-Methyl-2-oxopentanoic acid => (S)-2-Methylbutanoyl-CoA. (S)-3-Methyl-2-oxopentanoic acid + CoA + NAD+ <=> (S)-2-Methylbutanoyl-CoA + CO2 + NADH + H+ (R03171, EC 1.2.1.25). Catalysed by dihydrolipoyl dehydrogenase: LPB144_01505, LPB144_02715; 2-oxoisovalerate dehydrogenase E1 component: LPB144_03590.
- Oxaloacetate <=> L-Aspartate. L-Aspartate + 2-Oxoglutarate <=> Oxaloacetate + L-Glutamate (R00355, EC 2.6.1.1). Catalysed by aspartate aminotransferase: LPB144_07280, LPB144_13080.
- alpha-Isopropylmalate => (2R,3S)-3-Isopropylmalate. (2R,3S)-3-Isopropylmalate <=> alpha-Isopropylmalate (R10170, EC 4.2.1.33). Catalysed by 3-isopropylmalate/(R)-2-methylmalate dehydratase large subunit: LPB144_01790; 3-isopropylmalate/(R)-2-methylmalate dehydratase small subunit: LPB144_01785.
- (2R,3S)-3-Isopropylmalate => 4-Methyl-2-oxopentanoate. (2R,3S)-3-Isopropylmalate + NAD+ <=> 4-Methyl-2-oxopentanoate + CO2 + NADH + H+ (R10052, EC 1.1.1.85). Catalysed by 3-isopropylmalate dehydrogenase: LPB144_01780.
- 4-Methyl-2-oxopentanoate <=> L-Leucine. L-Leucine + 2-Oxoglutarate <=> 4-Methyl-2-oxopentanoate + L-Glutamate (R01090, EC 2.6.1.42). Catalysed by branched-chain amino acid aminotransferase: LPB144_04320, LPB144_06905.
- 4-Methyl-2-oxopentanoate => 3-Methylbutanoyl-CoA. 4-Methyl-2-oxopentanoate + CoA + NAD+ <=> 3-Methylbutanoyl-CoA + CO2 + NADH + H+ (R01651, EC 1.2.1.25). Catalysed by dihydrolipoyl dehydrogenase: LPB144_01505, LPB144_02715; 2-oxoisovalerate dehydrogenase E1 component: LPB144_03590.
- 2-(2'-Methylthio)ethylmalic acid <=> 3-(2'-Methylthio)ethylmalic acid (R08620, EC 4.2.1.170). Catalysed by 3-isopropylmalate/(R)-2-methylmalate dehydratase large subunit: LPB144_01790.
- Links 2-Oxo-5-methylthiopentanoic acid and Homomethionine. 2-Oxo-5-methylthiopentanoic acid + L-Amino acid <=> Homomethionine + 2-Oxo acid (R08622, EC 2.6.1.-). Catalysed by branched-chain amino acid aminotransferase: LPB144_04320, LPB144_06905.
- 2-(3'-Methylthio)propylmalic acid <=> 3-(3'-Methylthio)propylmalic acid (R08624, EC 4.2.1.170). Catalysed by 3-isopropylmalate/(R)-2-methylmalate dehydratase large subunit: LPB144_01790.
- Links 2-Oxo-6-methylthiohexanoic acid and Dihomomethionine. 2-Oxo-6-methylthiohexanoic acid + L-Amino acid <=> Dihomomethionine + 2-Oxo acid (R08626, EC 2.6.1.-). Catalysed by branched-chain amino acid aminotransferase: LPB144_04320, LPB144_06905.
- 2-(4'-Methylthio)butylmalic acid <=> 3-(4'-Methylthio)butylmalic acid (R08628, EC 4.2.1.170). Catalysed by 3-isopropylmalate/(R)-2-methylmalate dehydratase large subunit: LPB144_01790.
- 2-(5'-Methylthio)pentylmalic acid <=> 3-(5'-Methylthio)pentylmalic acid (R08634, EC 4.2.1.170). Catalysed by 3-isopropylmalate/(R)-2-methylmalate dehydratase large subunit: LPB144_01790.
- 2-(6'-Methylthio)hexylmalic acid <=> 3-(6'-Methylthio)hexylmalic acid (R08641, EC 4.2.1.170). Catalysed by 3-isopropylmalate/(R)-2-methylmalate dehydratase large subunit: LPB144_01790.
- 2-(7'-Methylthio)heptylmalic acid <=> 3-(7'-Methylthio)heptylmalic acid (R08645, EC 4.2.1.170). Catalysed by 3-isopropylmalate/(R)-2-methylmalate dehydratase large subunit: LPB144_01790.

The pathway described above: 2-Oxocarboxylic acid metabolism - Christiangramia salexigens
KEGG pathway grl01210
Class: Pathway map

2-Oxocarboxylic acids, also called 2-oxo acids and alpha-keto acids, are the most elementary set of metabolites that includes pyruvate (2-oxopropanoate), 2-oxobutanoate, oxaloacetate (2-oxosuccinate) and 2-oxoglutarate. This diagram illustrates the architecture of chain extension and modification reaction modules for 2-oxocarboxylic acids. The chain extension module RM001 is a tricarboxylic pathway where acetyl-CoA derived carbon is used to extend the chain length by one. The chain modification modules RM002 (including RM032) and RM033, together with a reductive amination step (RC00006 or RC00036), generate basic and branched-chain amino acids, respectively. The modification module RM030 is used in the biosynthesis of glucosinolates, a class of plant secondary metabolites, for conversion to oxime followed by addition of thio-glucose moiety. Furthermore, the chain extension from 2-oxoadipate to 2-oxosuberate is followed by coenzyme B biosynthesis in methonogenic archaea.

## Modules complete in this genome
- Valine/isoleucine biosynthesis, pyruvate => valine / 2-oxobutanoate => isoleucine (M00019)
- Citrate cycle, first carbon oxidation, oxaloacetate => 2-oxoglutarate (M00010)
- Citrate cycle, second carbon oxidation, 2-oxoglutarate => oxaloacetate (M00011)
- Leucine biosynthesis, 2-oxoisovalerate => 2-oxoisocaproate (M00432)
- Pyruvate oxidation, pyruvate => acetyl-CoA (M00307)
